One subsystem of 947_or_mb1_mdr_rdr_dp_mb2_lib_bz_fix (JorgeAEP/JorgeEspejel_MasterThesis), a genome-scale metabolic model of an organism or community that the file does not name: 3 reactions and 5 genes.
The model file names no subsystems; reactions are grouped by the subsystem or pathway that their identifiers have in BiGG, VMH, KEGG or MetaCyc, so a group may be only a fragment of its pathway.

- 4 Hydroxy 2 oxoglutarate <-> Glyoxylate + Pyruvate in the cytosol. 2-dehydro-3-deoxy-phosphogluconate aldolase (EC 4.1.3.16, 4.1.3.42), no gene assigned.
- Glyoxylate + H2O + NAD+ -> 2 H+ + NADH + Oxalate in the cytosol. Glyoxylate oxidase, encoded by BCAAOG_03416.
- (R)-3-Hydroxybutyryl-CoA <-> Crotonoyl-CoA + H2O in the cytosol. (3R)-3-Hydroxybutanoyl-CoA hydro-lyase (EC 4.2.1.55), encoded by BCAAOG_00614 or BCAAOG_01401 or BCAAOG_03248 or BCAAOG_03249.

Subsystem: Glyoxylate and dicarboxylate metabolism